One subsystem of Gut microbiome atlas model msp_0555, a genome-scale metabolic model of [Subdoligranulum] sp. CAG:314 & CIM:MAG 76 (metagenomic species pangenome msp_0555): 6 reactions.
The model file names no subsystems; reactions are grouped by the subsystem or pathway that their identifiers have in BiGG, VMH, KEGG or MetaCyc, so a group may be only a fragment of its pathway.

- H2O + 3-Fumarylpyruvate => Pyruvate + H+ + Fumarate in the cytosol. 3-Fumarylpyruvate acylhydrolase (EC 3.7.1.5), no gene assigned.
- H2O + Fumarylacetoacetate => H+ + Fumarate + Acetoacetate in the cytosol. 4-Fumarylacetoacetate fumarylhydrola (EC 3.7.1.2), no gene assigned.
- ATP + CoA + H+ + 4-Hydroxyphenylacetate => PPi + AMP + 4-Hydroxyphenylacetyl-CoA in the cytosol. 4-Hydroxyphenylacetate:CoA ligase (AMP-forming) (EC 6.2.1.30, 6.2.1.-), no gene assigned.
- H2O + NAD + 5-Carboxymethyl-2-hydroxymuconic semialdehyde => NADH + 2 H+ + 5-Carboxymethyl-2-hydroxymuconate in the cytosol. 5-carboxymethyl-2-hydroxymuconic-semialdehyde:NAD+ oxidoreductase (EC 1.2.1.45, 1.2.1.60), no gene assigned.
- H2O + NADP + 5-Carboxymethyl-2-hydroxymuconic semialdehyde => NADPH + 2 H+ + 5-Carboxymethyl-2-hydroxymuconate in the cytosol. 5-Carboxymethyl-2-hydroxymuconic-semialdehyde:NADP+ oxidoreductase (EC 1.2.1.45), no gene assigned.
- NADH + H+ + 3,4-Dihydroxymandelaldehyde => NAD + 3,4-Dihydroxyphenylethyleneglycol in the cytosol. 3,4-Dihydroxyphenylethyleneglycol:NAD+ oxidoreductase (EC 1.1.1.1), no gene assigned.

Subsystem: Tyrosine metabolism